AGORA 1.03 Lachnospiraceae bacterium sp. 8_1_57FAA: Histidine metabolism
Organism: Lachnospiraceae bacterium sp. 8_1_57FAA
11 reactions and 13 genes.

1. ATP phosphoribosyltransferase (ATPPRT), EC 2.4.2.17
   ATP + 5-Phospho-alpha-D-ribose 1-diphosphate => Diphosphate + 1-(5-Phosphoribosyl)-ATP  (cytosol)
   Genes: 665951.3.peg.179 and 665951.3.peg.180

2. phosphoribosyl-ATP pyrophosphatase (PRATPP), EC 3.6.1.31
   Water + 1-(5-Phosphoribosyl)-ATP => proton + Diphosphate + 1-(5-Phosphoribosyl)-AMP  (cytosol)
   Genes: (665951.3.peg.183 and 665951.3.peg.184) or (665951.3.peg.183 and 665951.3.peg.184)

3. phosphoribosyl-AMP cyclohydrolase (PRAMPC), EC 3.5.4.19
   Water + 1-(5-Phosphoribosyl)-AMP => 1-(5-Phosphoribosyl)-5-[(5-phosphoribosylamino)methylideneamino]imidazole-4-carboxamide  (cytosol)
   Genes: (665951.3.peg.183 and 665951.3.peg.184) or (665951.3.peg.183 and 665951.3.peg.184)

4. 1-(5-phosphoribosyl)-5-[(5-phosphoribosylamino)methylideneamino)imidazole-4-carboxamide isomerase (PRMICI), EC 5.3.1.16
   1-(5-Phosphoribosyl)-5-[(5-phosphoribosylamino)methylideneamino]imidazole-4-carboxamide <=> 5-[(5-phospho-1-deoxyribulos-1-ylamino)methylideneamino]-1-(5-phosphoribosyl)imidazole-4-carboxamide  (cytosol)
   Genes: 665951.3.peg.1476

5. Imidazole-glycerol-3-phosphate synthase (IG3PS), EC 2.4.2.-, 4.1.3.-, 4.3.2.
   L-glutamine + 5-[(5-phospho-1-deoxyribulos-1-ylamino)methylideneamino]-1-(5-phosphoribosyl)imidazole-4-carboxamide => 5-Amino-1-(5-Phospho-D-ribosyl)imidazole-4-carboxamide + D-erythro-1-(Imidazol-4-yl)glycerol 3-phosphate + L-glutamate(1-) + proton  (cytosol)
   Genes: 665951.3.peg.2076 or 665951.3.peg.880 or 665951.3.peg.899

6. imidazoleglycerol-phosphate dehydratase (IGPDH), EC 4.2.1.19
   D-erythro-1-(Imidazol-4-yl)glycerol 3-phosphate => Water + 3-(Imidazol-4-yl)-2-oxopropyl phosphate  (cytosol)
   Genes: 665951.3.peg.182

7. Histidinol-phosphate aminotransferase (EC 2.6.1.9) (HSTPTr)
   2-Oxoglutarate + L-Histidinol phosphate <=> L-glutamate(1-) + 3-(Imidazol-4-yl)-2-oxopropyl phosphate  (cytosol)
   Genes: 665951.3.peg.644

8. histidinol-phosphatase (HISTP), EC 3.1.3.15
   Water + L-Histidinol phosphate => L-Histidinol + hydrogenphosphate  (cytosol)
   Genes: 665951.3.peg.2577 or 665951.3.peg.363

9. histidinol dehydrogenase (HISTD), EC 1.1.1.23
   Water + L-Histidinol + 2 Nicotinamide adenine dinucleotide => 3 proton + L-histidine + 2 Nicotinamide adenine dinucleotide - reduced  (cytosol)
   Genes: 665951.3.peg.181

10. L-histidinol:NAD+ oxidoreductase (HISTDOX)
   L-Histidinol + Nicotinamide adenine dinucleotide <=> proton + L-Histidinal + Nicotinamide adenine dinucleotide - reduced  (cytosol)
   Genes: 665951.3.peg.181

11. L-histidinal:NAD+ oxidoreductase (HISTLOX)
   Water + L-Histidinal + Nicotinamide adenine dinucleotide => 2 proton + L-histidine + Nicotinamide adenine dinucleotide - reduced  (cytosol)
   Genes: 665951.3.peg.181